# Cardiolipin Biosynthesis CL(14:0/i-14:0/18:2(9Z,11Z)/i-19:0) (PW204737)

Organism: Homo sapiens
Category: Metabolic

## Reactions among these elements
1. Dihydroxyacetone phosphate + NADH => Glycerol 3-phosphate + NAD; catalyst: Glycerol-3-phosphate dehydrogenase [NAD(+)], cytoplasmic (GPD1)
2. Tetradecanoyl-CoA  + Glycerol 3-phosphate => Coenzyme A + LysoPA(14:0/0:0); catalyst: Glycerol-3-phosphate acyltransferase (GPAM), glycerol-3-phosphate acyltransferase

## Proteins
Glycerol-3-phosphate dehydrogenase [NAD(+)], cytoplasmic (GPD1, P21695); 1-Acyl-sn-glycerol-3-phosphate acyltransferase epsilon (AGPAT5, Q9NUQ2); Phosphatidate cytidylyltransferase 2 (CDS2, O95674); CDP-diacylglycerol--glycerol-3-phosphate 3-phosphatidyltransferase, mitochondrial (PGS1, Q32NB8); Phosphatidylglycerophosphatase and protein-tyrosine phosphatase 1 (PTPMT1, Q8WUK0); Cardiolipin synthase (CRLS1, Q9UJA2); Glycerol-3-phosphate acyltransferase

## Genes in the diagram
GPAM

## Metabolites
CDP-DG(18:2(9Z,11Z)/i-19:0); Coenzyme A; Cytidine monophosphate; Cytidine triphosphate; Dihydroxyacetone phosphate; Glycerol 3-phosphate; Hydrogen Ion; Isotetradecanoyl-CoA; LysoPA(14:0/0:0); NAD; NADH; PG(16:0/16:0); Phosphate; Pyrophosphate; Tetradecanoyl-CoA ; Water

## Summary
Cardiolipin (CL) is an important component of the inner mitochondrial membrane where it constitutes about 20% of the total lipid composition. It is essential for the optimal function of numerous enzymes that are involved in mitochondrial energy metabolism (Wikipedia). Cardiolipin biosynthesis occurs mainly in the mitochondria, but there also exists an alternative synthesis route for CDP-diacylglycerol that takes place in the endoplasmic reticulum. This second route may supplement this pathway. All membrane-localized enzymes are coloured dark green in the image. First, dihydroxyacetone phosphate (or glycerone phosphate) from glycolysis is used by the cytosolic enzyme glycerol-3-phosphate dehydrogenase [NAD(+)] to synthesize sn-glycerol 3-phosphate. Second, the mitochondrial outer membrane enzyme glycerol-3-phosphate acyltransferase esterifies an acyl-group to the sn-1 position of sn-glycerol 3-phosphate to form 1-acyl-sn-glycerol 3-phosphate (lysophosphatidic acid or LPA). Third, the enzyme 1-acyl-sn-glycerol-3-phosphate acyltransferase converts LPA into phosphatidic acid (PA or 1,2-diacyl-sn-glycerol 3-phosphate) by esterifying an acyl-group to the sn-2 position of the glycerol backbone. PA is then transferred to the inner mitochondrial membrane to continue cardiolipin synthesis. Fourth, magnesium-dependent phosphatidate cytidylyltransferase catalyzes the conversion of PA into CDP-diacylglycerol. Fifth, CDP-diacylglycerol--glycerol-3-phosphate 3-phosphatidyltransferase synthesizes phosphatidylglycerophosphate (PGP). Sixth, phosphatidylglycerophosphatase and protein-tyrosine phosphatase dephosphorylates PGP to form phosphatidylglycerol (PG). Last, cardiolipin synthase catalyzes the synthesis of cardiolipin by transferring a phosphatidyl group from a second CDP-diacylglycerol to PG. It requires a divalent metal cation cofactor.

## References
PMID 16678169, PMID 21173190, PMID 22409430, PMID 18238778, PMID 16460752